Fluorobenzoate degradation in Pelagibacter sp. (strain IMCC9063)
Subsystem of Path2Models BMID000000140211, a genome-scale metabolic model of Pelagibacter sp. (strain IMCC9063). It holds 2 reactions and 1 gene.
The model assigns no subsystems; reactions are grouped by the KEGG pathway of their KEGG reaction, so a group may be only a fragment of its pathway. Arrows are two-way because the pipeline did not curate directions.

1. 4-fluoromuconolactone lactonohydrolase (MNXR60665_i), EC 3.1.1.45
   H2O + 4-Fluoromuconolactone ⇌ 2 H(+) + maleylacetate + fluoride  (intracellular)
   Genes: SAR11G3_01282

2. 5-fluoromuconolactone lactonohydrolase (MNXR60664_i), EC 3.1.1.45
   H2O + 5-Fluoromuconolactone ⇌ 2 H(+) + maleylacetate + fluoride  (intracellular)
   Genes: SAR11G3_01282